Glycolysis/gluconeogenesis in Escherichia coli KTE26
Subsystem of AGORA2 Escherichia coli KTE26, a genome-scale metabolic model of Escherichia coli KTE26, version 2.01. It holds 36 reactions and 67 genes.

reaction | equation | compartment | EC | gene rule | PMID
6-phospho-beta-glucosidase | H2O + Salicin 6-phosphate → 2-(Hydroxymethyl)phenol + D-Glucose 6-phosphate | cytosol | 3.2.1.86 | WP_000078760.1 or WEK_RS07545 or WP_001513393.1 or WP_000110331.1 | -
alpha-D-Glucose 6-phosphate ketol-isomerase | D-Glucose 6-phosphate ⇌ beta-D-glucose 6-phosphate | cytosol | 5.3.1.9 | WP_000789993.1 or WEK_RS01395 | -
beta-D-Glucose 6-phosphate ketol-isomerase | beta-D-glucose 6-phosphate ⇌ D-Fructose 6-phosphate | cytosol | 5.3.1.9 | WEK_RS01395 or WP_000789993.1 | -
Phosphofructokinase | ATP + D-Fructose 6-phosphate → ADP + D-Fructose 1,6-bisphosphate + H+ | cytosol | 2.7.1.11 | 1169345.3.2242_23.peg or 1169345.3.4684_22.peg | -
Fructose-Bisphosphate Aldolase | D-Fructose 1,6-bisphosphate ⇌ Dihydroxyacetone phosphate + Glyceraldehyde 3-phosphate | cytosol | 4.1.2.13 | 1169345.3.2659_4.peg or 1169345.3.3513_5.peg or 1169345.3.4213_5.peg | -
Triose-Phosphate Isomerase | Dihydroxyacetone phosphate ⇌ Glyceraldehyde 3-phosphate | cytosol | 5.3.1.1 | 1169345.3.4687_45.peg | -
Glyceraldehyde-3-Phosphate Dehydrogenase | Glyceraldehyde 3-phosphate + NAD+ + phosphate ⇌ 3-Phospho-D-glyceroyl phosphate + H+ + NADH | cytosol | 1.2.1.12, 1.2.1.59 | 1169345.3.1892_11.peg | -
Acylphosphatase | 3-Phospho-D-glyceroyl phosphate + H2O → 3-Phospho-D-glycerate + H+ + phosphate | cytosol | 3.6.1.7 | WEK_RS17500 | -
Phosphoglycerate Kinase | 3-Phospho-D-glycerate + ATP ⇌ 3-Phospho-D-glyceroyl phosphate + ADP | cytosol | 2.7.2.3 | 1169345.3.3514_30.peg | -
Diphosphoglyceromutase | 3-Phospho-D-glyceroyl phosphate ⇌ 2,3-bisphosphonato-D-glycerate(5-) + H+ | cytosol | 5.4.2.4 | WEK_RS11690 or WP_001027886.1 or WEK_RS11740 | -
Phosphoglycerate Mutase | D-Glycerate 2-phosphate ⇌ 3-Phospho-D-glycerate | cytosol | 5.4.2.1, 5.4.2.11, 5.4.2.12 | 1169345.3.1117_33.peg or 1169345.3.262_33.peg | -
Fructose-Bisphosphatase | D-Fructose 1,6-bisphosphate + H2O → D-Fructose 6-phosphate + phosphate | cytosol | 3.1.3.11 | 1169345.3.3523_10.peg or 1169345.3.4693_10.peg or 1169345.3.5003_8.peg | -
Glucose-6-Phosphate Isomerase | D-Glucose 6-phosphate ⇌ D-Fructose 6-phosphate | cytosol | 5.3.1.9 | 1169345.3.3203_27.peg or 1169345.3.4791_27.peg | -
Phosphoglucomutase | D-Glucose 1-phosphate ⇌ D-Glucose 6-phosphate | cytosol | 5.4.2.2, 5.4.2.5, 5.4.2.8 | WEK_RS19145 or WP_001295675.1 | -
Salicin 6 phosphate glucohydrolase | H2O + Salicin 6-phosphate → 2-(Hydroxymethyl)phenol + beta-D-glucose 6-phosphate | cytosol | 3.2.1.86 | WEK_RS08530 or (WP_001513393.1 or WP_000110331.1 or WP_000078760.1 or WEK_RS07545) or (WEK_RS07545 or WP_000078760.1 or WP_000110331.1 or WP_001513393.1) | -
Arbutin 6-phosphate glucohydrolase | Arbutin 6-phosphate + H2O → D-Glucose 6-phosphate + Hydroquinone | cytosol | 3.2.1.86 | WP_001513393.1 or WP_000110331.1 or WP_000078760.1 or WEK_RS07545 | -
Arbutin 6-phosphate glucohydrolase | Arbutin 6-phosphate + H2O → beta-D-glucose 6-phosphate + Hydroquinone | cytosol | 3.2.1.86 | WEK_RS08530 or (WP_000078760.1 or WEK_RS07545 or WP_001513393.1 or WP_000110331.1) or (WP_001513393.1 or WP_000110331.1 or WP_000078760.1 or WEK_RS07545) | -
alcohol dehydrogenase (ethanol) | Ethanol + NAD+ ⇌ Acetaldehyde + H+ + NADH | cytosol | 1.1.1.1, 1.1.1.71 | (WP_001362455.1 or WEK_RS21035 or WP_001058802.1 or WP_000645191.1 or WEK_RS15715 or WEK_RS00215 or WEK_RS03535 or WEK_RS14820) or (WP_001058802.1 or WP_000645191.1 or WP_001362455.1 or WEK_RS21035 or WEK_RS14820 or WEK_RS15715 or WEK_RS00215 or WEK_RS03535) | -
Aldehyde Dehydrogenase (Acetaldehyde, NAD) | Acetaldehyde + H2O + NAD+ → Acetate + 2 H+ + NADH | cytosol | 1.2.1.3, 1.2.1.5 | WP_000153502.1 or WP_000115926.1 or WP_001065562.1 or WP_001309845.1 or WP_001075682.1 | -
Acetyl Coenzyme A Synthetase | Acetate + ATP + CoA → Acetyl-CoA + AMP + Diphosphate | cytosol | 6.2.1.1 | WEK_RS01180 or WP_000078200.1 | -
pyruvate dehydrogenase (dihydrolipoamide) reversible | S-Acetyldihydrolipoamide + CoA ⇌ Acetyl-CoA + dihydrolipoamide | cytosol | 2.3.1.12 | WEK_RS22295 | -
pyruvate dehydrogenase (dihydrolipoamide dehydrogenase) | dihydrolipoamide + NAD+ → H+ + lipoamide + NADH | cytosol | 1.8.1.4 | WEK_RS22290 or WEK_RS22290 or WEK_RS21155 | -
aldehyde dehydrogenase D glyceraldehyde NAD | D-Glyceraldehyde + H2O + NAD+ → D-glycerate + 2 H+ + NADH | cytosol | - | WP_000153502.1 or WP_000115926.1 or WP_001065562.1 or WP_001075682.1 or WP_001309845.1 | -
6-phospho-beta-glucosidase | 6-Phospho-beta-D-glucosyl-(1,4)-D-glucose + H2O → D-Glucose 6-phosphate + D-glucose | cytosol | 3.2.1.86 | (WEK_RS07545 or WP_000078760.1 or WP_000110331.1 or WP_001513393.1) or (WP_001513393.1 or WP_000110331.1 or WP_000078760.1 or WEK_RS07545) | -
aldose 1-epimerase (glucose), reversible | beta D-glucose ⇌ D-glucose | cytosol | 5.1.3.3 | (WEK_RS18835 or WP_001167544.1) or WEK_RS18820 | -
Hexokinase (D-Glucose:ATP) | ATP + D-glucose → ADP + D-Glucose 6-phosphate + H+ | cytosol | 2.7.1.1, 2.7.1.2 | WP_000170346.1 or WEK_RS10075 | -
Enolase | D-Glycerate 2-phosphate ⇌ H2O + Phosphoenolpyruvate | cytosol | 4.2.1.11 | 1169345.3.3347_3.peg | -
Pyruvate Kinase | ADP + H+ + Phosphoenolpyruvate → ATP + Pyruvate | cytosol | 2.7.1.40 | 1169345.3.2195_36.peg or 1169345.3.2383_36.peg | -
L-Lactate Dehydrogenase | L-lactate + NAD+ ⇌ H+ + NADH + Pyruvate | cytosol | 1.1.1.27 | WEK_RS03460 or WEK_RS03460 | -
phosphoenolpyruvate synthase | ATP + H2O + Pyruvate → AMP + 2 H+ + Phosphoenolpyruvate + phosphate | cytosol | 2.7.9.2 | WEK_RS13560 or WP_000069361.1 | -
fructose-1-phosphate kinase | ATP + D-Fructose 1-phosphate → ADP + D-Fructose 1,6-bisphosphate + H+ | cytosol | 2.7.1.56 | ((WP_000091263.1 or WEK_RS11100) and unknown gene) or (WP_000053399.1 or WEK_RS18830) | -
Glucose-1-phosphatase, irreversible | D-Glucose 1-phosphate + H2O → D-glucose + phosphate | cytosol | - | WEK_RS17370 | -
glucose-1-phosphate adenylyltransferase | ATP + D-Glucose 1-phosphate + H+ → ADP alpha-D-glucoside(2-) + Diphosphate | cytosol | 2.7.7.27 | unknown gene and (WP_000253975.1 or WEK_RS04535) | -
ATPD-glucose 6-phosphotransferase | ATP + beta D-glucose → ADP + beta-D-glucose 6-phosphate + H+ | cytosol | 2.7.1.1 | WP_000170346.1 or WEK_RS10075 | -
3-Phospho-D-erythronate hydro-lyase | 3-Phospho-D-erythronate ⇌ H2O + Phosphoenol-4-deoxy-3-tetrulosonate | cytosol | - | WP_001255627.1 or WEK_RS10625 | -
Phosphofructokinase | ATP + D-Tagatose 6-phosphate → ADP + H+ + D-Tagatose 1,6-biphosphate | cytosol | 2.7.1.11 | ((WP_000091263.1 or WEK_RS11100) and unknown gene) or WEK_RS01925 or (WEK_RS18830 or WP_000053399.1) | -